Cardiolipin Biosynthesis CL(20:4(5Z,8Z,11Z,14Z)/16:0/22:5(7Z,10Z,13Z,16Z,19Z)/18:2(9Z,12Z)) (SMP0682013)

Organism: Rattus norvegicus
Category: Metabolite Pathway / Metabolic

Description:
Cardiolipin (CL) is an important component of the inner mitochondrial membrane where it constitutes about 20% of the total lipid composition. It is essential for the optimal function of numerous enzymes that are involved in mitochondrial energy metabolism (Wikipedia). Cardiolipin biosynthesis occurs mainly in the mitochondria, but there also exists an alternative synthesis route for CDP-diacylglycerol that takes place in the endoplasmic reticulum. This second route may supplement this pathway. All membrane-localized enzymes are coloured dark green in the image. First, dihydroxyacetone phosphate (or glycerone phosphate) from glycolysis is used by the cytosolic enzyme glycerol-3-phosphate dehydrogenase [NAD(+)] to synthesize sn-glycerol 3-phosphate. Second, the mitochondrial outer membrane enzyme glycerol-3-phosphate acyltransferase esterifies an acyl-group to the sn-1 position of sn-glycerol 3-phosphate to form 1-acyl-sn-glycerol 3-phosphate (lysophosphatidic acid or LPA). Third, the enzyme 1-acyl-sn-glycerol-3-phosphate acyltransferase converts LPA into phosphatidic acid (PA or 1,2-diacyl-sn-glycerol 3-phosphate) by esterifying an acyl-group to the sn-2 position of the glycerol backbone. PA is then transferred to the inner mitochondrial membrane to continue cardiolipin synthesis. Fourth, magnesium-dependent phosphatidate cytidylyltransferase catalyzes the conversion of PA into CDP-diacylglycerol. Fifth, CDP-diacylglycerol--glycerol-3-phosphate 3-phosphatidyltransferase synthesizes phosphatidylglycerophosphate (PGP). Sixth, phosphatidylglycerophosphatase and protein-tyrosine phosphatase dephosphorylates PGP to form phosphatidylglycerol (PG). Last, cardiolipin synthase catalyzes the synthesis of cardiolipin by transferring a phosphatidyl group from a second CDP-diacylglycerol to PG. It requires a divalent metal cation cofactor.

References:
PMID 15057822, PMID 22673903, PMID 15489334, PMID 15632090